146827.6 (emmamglass/ProbioticsAndWomensHealth): Starch and sucrose metabolism
Organism: Corynebacterium simulans
14 reactions and 16 genes.
The model file names no subsystems; reactions are grouped by the subsystem or pathway that their identifiers have in BiGG, VMH, KEGG or MetaCyc, so a group may be only a fragment of its pathway.
Identifiers like phw:G7075_02865 are KEGG genes, often of other species, which seem to stand in for this genome's matching genes.

- Maltose + ATP ⇌ 4-O-alpha-D-glucopyranosyl-1-O-phosphonato-alpha-D-glucopyranose + ADP + H+ in the cytosol. ATP:alpha-maltose 1-phosphotransferase (EC 2.7.1.175), encoded by phw:G7075_02865.
- Sucrose + H2O ⇌ ALPHA-D-GLUCOSE + FRUCTOSE in the cytosol. R06088 (EC 3.2.1.20, 3.2.1.26, 3.2.1.48), encoded by csp:WM42_0374 or csp:WM42_0948 or dco:SAMEA4475696_1400.
- H2O + Maltose ⇌ 2 ALPHA-D-GLUCOSE in the cytosol. maltose glucohydrolase (EC 3.2.1.20), encoded by dco:SAMEA4475696_1400.
- ATP + FRUCTOSE ⇌ ADP + H+ + 6-O-phosphonato-beta-D-fructofuranose in the cytosol. Hexokinase (EC 2.7.1.1, 2.7.1.4), encoded by cstr:CBE89_11615.
- Protein N-pros-phosphohistidine + Sucrose ⇌ Protein histidine + 6-Phosphosucrose in the cytosol. R06212 (EC 2.7.1.69), encoded by csp:WM42_0947.
- 6-Phosphosucrose + H2O ⇌ D-glucose-6-phosphate + D-Fructose in the cytosol. Beta-Fructofuranosidase (EC 3.2.1.26), encoded by csp:WM42_0374 or csp:WM42_0948.
- TRHL + Protein N-pros-phosphohistidine ⇌ Trehalose 6-phosphate + Protein histidine in the cytosol. rxn11965 (EC 2.7.1.69), encoded by too:C7K38_04180.
- Trehalose 6-phosphate + H2O ⇌ TRHL + Phosphate in the cytosol. R06228 (EC 3.1.3.12), encoded by csp:WM42_1796.
- Maltose ⇌ TRHL in the cytosol. Maltose alpha-D-glucosylmutase (EC 5.4.99.16), encoded by csp:WM42_0797.
- UDP-glucose + 6-O-phosphonato-alpha-D-glucopyranose ⇌ UDP + Trehalose 6-phosphate in the cytosol. Udpglucose:D-Glucose-6-Phosphate 1-Alpha-D-Glucosyltransferase, Nucleus (EC 2.4.1.15), encoded by csp:WM42_1798.
- Glucose-1-phosphate + Amylose ⇌ Starch + Phosphate in the cytosol. 1,4-alpha-D-Glucan:orthophosphate alpha-D-glucosyltransferase (EC 2.4.1.1), encoded by csp:WM42_2339 or mick:B1A86_00005805 or csp:WM42_2124.
- D-Glucoside + H2O ⇌ D-Glucose + ROH in the cytosol. D-Glucoside glucohydrolase (EC 3.2.1.21), encoded by now:GBF35_11770 or mfol:DXT68_14260.
- CELB + H2O ⇌ 2 beta-D-Glucose in the cytosol. Cellobiose Glucohydrolase (EC 3.2.1.21), encoded by now:GBF35_11770 or mfol:DXT68_14260.
- ATP + Glucose-1-phosphate → ADPglucose + PPi in the cytosol. Adenosine Diphosphate Glucose Pyrophosphorylase (EC 2.7.7.27), encoded by csp:WM42_0372.

Genes: phw:G7075_02865, csp:WM42_0374, csp:WM42_0948, dco:SAMEA4475696_1400, csp:WM42_0947, csp:WM42_2339, mick:B1A86_00005805, csp:WM42_2124, now:GBF35_11770, mfol:DXT68_14260, csp:WM42_1796, too:C7K38_04180, csp:WM42_0797, csp:WM42_0372, cstr:CBE89_11615, csp:WM42_1798